Pentose phosphate pathway in Lactobacillus paracasei subsp paracasei JCM 8130
Subsystem of EMBL GEMs Lactobacillus paracasei subsp paracasei JCM 8130, a genome-scale metabolic model of Lactobacillus paracasei subsp paracasei JCM 8130. It holds 13 reactions and 13 genes.
The model file names no subsystems; reactions are grouped by the subsystem or pathway that their identifiers have in BiGG, VMH, KEGG or MetaCyc, so a group may be only a fragment of its pathway.

reaction | equation | compartment | EC | gene rule | PMID
EDA: 2-dehydro-3-deoxy-phosphogluconate aldolase | 2-Dehydro-3-deoxy-D-gluconate 6-phosphate => Glyceraldehyde 3-phosphate + Pyruvate | cytosol | 4.1.2.55 | WP_003567945.1 or WP_025376308.1 | -
TALA: Transaldolase | Glyceraldehyde 3-phosphate + Sedoheptulose 7-phosphate <=> D-Erythrose 4-phosphate + D-Fructose 6-phosphate | cytosol | 2.2.1.2 | WP_003662499.1 | -
FBA3: Sedoheptulose 1,7-bisphosphate D-glyceraldehyde-3-phosphate-lyase | Sedoheptulose 1,7-bisphosphate <=> Dihydroxyacetone phosphate + D-Erythrose 4-phosphate | cytosol | 4.1.2.13 | WP_003563251.1 | -
TKT2: Transketolase | D-Erythrose 4-phosphate + D-Xylulose 5-phosphate <=> D-Fructose 6-phosphate + Glyceraldehyde 3-phosphate | cytosol | 2.2.1.1 | - | -
TKT1: Transketolase | Alpha-D-Ribose 5-phosphate + D-Xylulose 5-phosphate <=> Glyceraldehyde 3-phosphate + Sedoheptulose 7-phosphate | cytosol | 2.2.1.1 | - | -
PFK_3: Phosphofructokinase (s7p) | ATP + Sedoheptulose 7-phosphate => ADP + H+ + Sedoheptulose 1,7-bisphosphate | cytosol | 2.7.1.11 | - | -
G6PDH2r: Glucose 6-phosphate dehydrogenase | D-Glucose 6-phosphate + Nicotinamide adenine dinucleotide phosphate <=> 6-phospho-D-glucono-1,5-lactone + H+ + Nicotinamide adenine dinucleotide phosphate - reduced | cytosol | 1.1.1.49 | WP_003563983.1 | -
PGL: 6-phosphogluconolactonase | 6-phospho-D-glucono-1,5-lactone + H2O => 6-Phospho-D-gluconate + H+ | cytosol | 3.1.1.31 | WP_003661358.1 | -
GND: Phosphogluconate dehydrogenase | 6-Phospho-D-gluconate + Nicotinamide adenine dinucleotide phosphate => CO2 + Nicotinamide adenine dinucleotide phosphate - reduced + D-Ribulose 5-phosphate | cytosol | 1.1.1.44 | WP_003575396.1 or WP_032781273.1 | -
RPE: Ribulose 5-phosphate 3-epimerase | D-Ribulose 5-phosphate <=> D-Xylulose 5-phosphate | cytosol | 5.1.3.1 | WP_003564711.1 | -
RPI: Ribose-5-phosphate isomerase | Alpha-D-Ribose 5-phosphate <=> D-Ribulose 5-phosphate | cytosol | 5.3.1.6 | WP_003603236.1 or WP_003662483.1 or WP_016365420.1 | -
G6PI: Glucose 6 phosphate isomerase | D-Glucose 6-phosphate <=> Beta D glucose 6 phosphate | cytosol | 5.3.1.9 | WP_003566494.1 | -
G6PBDH: Beta-D-Glucose-6-phosphate NADP+ 1-oxoreductase | Nicotinamide adenine dinucleotide phosphate + Beta D glucose 6 phosphate => 6-phospho-D-glucono-1,5-lactone + H+ + Nicotinamide adenine dinucleotide phosphate - reduced | cytosol | 1.1.1.49 | - | -

Genes: WP_003567945.1, WP_025376308.1, WP_003563251.1, WP_003563983.1, WP_003566494.1, WP_003575396.1, WP_032781273.1, WP_003661358.1, WP_003564711.1, WP_003603236.1, WP_003662483.1, WP_016365420.1, WP_003662499.1